One subsystem of SRR9206022.asm1 (Gibbons-Lab/2021_microbiome_course_data), a genome-scale metabolic model of an organism or community that the file does not name: 6 reactions and 11 genes.
The model file names no subsystems; reactions are grouped by the subsystem or pathway that their identifiers have in BiGG, VMH, KEGG or MetaCyc, so a group may be only a fragment of its pathway.

reaction | equation | compartment | EC | gene rule | PMID
Methylglyoxal synthase | Dihydroxyacetone phosphate → Methylglyoxal + Phosphate | cytosol | 4.2.3.3 | k141_549_47 (can also be spontaneous) | -
Aldose reductase (methylglyoxal) | H+ + Methylglyoxal + NADPH → Acetol cytosol + NADP+ | cytosol | 1.1.1.- | k141_301_27 or k141_335_71 or k141_658_9 or k141_772_10 or k141_922_2 or k141_930_12 or k141_943_307 | -
D-Lactaldehyde:NAD+ 1-oxidoreductase | H+ + Methylglyoxal + NADH → D-Lactaldehyde + NAD+ | cytosol | 1.1.1.78, 1.1.1.79 | k141_301_27 | -
Lacaldehyde reductase (R-propane-1,2-diol forming) | H+ + D-Lactaldehyde + NADH ⇌ (R)-Propane-1,2-diol + NAD+ | cytosol | 1.1.1.77 | k141_301_27 or k141_815_206 | -
Lactoylglutathione lyase | Reduced glutathione + Methylglyoxal → (R)-S-Lactoylglutathione | cytosol | 4.4.1.5 | k141_930_192 | -
Hydroxyacylglutathione hydrolase | H2O + (R)-S-Lactoylglutathione → Reduced glutathione + H+ + D-Lactate | cytosol | 3.1.2.6 | k141_943_147 | -

Subsystem: Methylglyoxal Metabolism